BL (cumbof/muODE): PWY-8148
Organism: an organism or community that the file does not name
6 reactions and 1 gene.

reaction | equation | compartment | EC | gene rule | PMID
rxn00077_c0: ATP:NAD+ 2'-phosphotransferase | ATP + NAD -> H+ + ADP + NADP | cytosol | 2.7.1.23 | CP001095_1_1923 | -
rxn10056_c0: NAD kinase (GTP) | NAD + GTP -> H+ + NADP + GDP | cytosol | 2.7.1.23 | CP001095_1_1923 | -
rxn10057_c0: NAD kinase (dATP) | NAD + dATP -> H+ + NADP + dADP | cytosol | 2.7.1.23 | CP001095_1_1923 | -
rxn10058_c0: NAD kinase (dGTP) | NAD + dGTP -> H+ + NADP + dGDP | cytosol | 2.7.1.23 | CP001095_1_1923 | -
rxn10059_c0: NAD kinase (dCTP) | NAD + dCTP -> H+ + NADP + dCDP | cytosol | 2.7.1.23 | CP001095_1_1923 | -
rxn10060_c0: NAD kinase (dTTP) | NAD + TTP -> H+ + NADP + dTDP | cytosol | 2.7.1.23 | CP001095_1_1923 | -